Methionine Biosynthesis in an organism or community that the file does not name
Subsystem of 2016_01_18_meoh_models (marichards/methanococcus), a genome-scale metabolic model of an organism or community that the file does not name. It holds 10 reactions and 7 genes.

1. O-Acetyl-L-homoserine acetate-lyase (adding methanethiol), EC 2.5.1.49
   O-Acetyl-L-homoserine + H2S2O3 + trdrd → trdox + Homocysteine + Sulfite + Acetate  (cytosol)
   Genes: mmp0012

2. 5-Methyltetrahydropteroyltri-L-glutamate:L-homocysteine, EC 2.1.1.14
   Homocysteine + 5-Methyltetrahydropteroyltri-L-glutamate ⇌ L-Methionine + Tetrahydropteroyltri-L-glutamate  (cytosol)
   Genes: mmp0401

3. ATP:L-methione S-adenosyltransferase, EC 2.5.1.6
   L-Methionine + H2O + ATP → Phosphate + PPi + S-Adenosyl-L-methionine  (cytosol)
   Genes: mmp1640

4. Homocysteine Synthesis
   L-Aspartate4-semialdehyde + H2S + H2 ⇌ Homocysteine + H2O  (cytosol)
   Genes: mmp1358 and mmp1359

5. Methionine Synthase
   Homocysteine + 5-Methyl-H4MPT → L-Methionine + H4MPT  (cytosol)
   Genes: mmp0401

6. L-Homoserine:NADP+ oxidoreductase, EC 1.1.1.3
   H+ + NADPH + L-Aspartate4-semialdehyde → NADP + L-Homoserine  (cytosol)
   Genes: mmp1702

7. ATP:L-homoserine O-phosphotransferase, EC 2.7.1.39
   L-Homoserine + ATP ⇌ ADP + O-Phospho-L-homoserine  (cytosol)
   Genes: mmp0295

8. O-Acetyl-L-homoserine acetate-lyase (adding methanethiol), EC 2.5.1.49, 4.2.99.8, 4.2.99.10
   O-Acetyl-L-homoserine + H2S → H+ + Homocysteine + Acetate  (cytosol)
   Genes: mmp0012

9. L-Homoserine:NAD+ oxidoreductase, EC 1.1.1.3
   H+ + NADH + L-Aspartate4-semialdehyde → NAD + L-Homoserine  (cytosol)
   Genes: mmp1702

10. O-Succinyl-L-homoserine succinate-lyase (adding cysteine), EC 2.5.1.48, 4.2.99.9, 2.5.1.-
   H2S + O-Succinyl-L-homoserine → H+ + Homocysteine + Succinate  (cytosol)
   Genes: mmp0012